Pathway: Biosynthesis of nucleotide sugars - Candidatus Fokinia solitaria
KEGG pathway fso01250
Organism: Candidatus Fokinia solitaria (Prokaryotes > Bacteria > Alphaproteobacteria > Fokinia)
Genes are placed on KEGG's reference pathway by orthology. The organism may not use every step.
Class: Pathway map

UDP-MurNAc biosynthesis, Fru-6P => UDP-MurNAc (module M00995, complete in this genome):
(1) D-Fructose 6-phosphate => D-Glucosamine 6-phosphate. L-Glutamine + D-Fructose 6-phosphate <=> L-Glutamate + D-Glucosamine 6-phosphate (R00768, EC 2.6.1.16). Catalysed by glutamine---fructose-6-phosphate transaminase (isomerizing): Fsol_00361.
(2) D-Glucosamine 6-phosphate => alpha-D-Glucosamine 1-phosphate. alpha-D-Glucosamine 1-phosphate <=> D-Glucosamine 6-phosphate (R02060, EC 5.4.2.10). Catalysed by phosphoglucosamine mutase: Fsol_00304.
(3) alpha-D-Glucosamine 1-phosphate => N-Acetyl-alpha-D-glucosamine 1-phosphate. Acetyl-CoA + alpha-D-Glucosamine 1-phosphate <=> CoA + N-Acetyl-alpha-D-glucosamine 1-phosphate (R05332, EC 2.3.1.157). Catalysed by bifunctional UDP-N-acetylglucosamine pyrophosphorylase / glucosamine-1-phosphate N-acetyltransferase: Fsol_00264.
(4) N-Acetyl-alpha-D-glucosamine 1-phosphate => UDP-N-acetyl-alpha-D-glucosamine. UTP + N-Acetyl-alpha-D-glucosamine 1-phosphate <=> Diphosphate + UDP-N-acetyl-alpha-D-glucosamine (R00416, EC 2.7.7.23). Catalysed by bifunctional UDP-N-acetylglucosamine pyrophosphorylase / glucosamine-1-phosphate N-acetyltransferase: Fsol_00264.
(5) UDP-N-acetyl-alpha-D-glucosamine => UDP-N-acetyl-3-(1-carboxyvinyl)-D-glucosamine. Phosphoenolpyruvate + UDP-N-acetyl-alpha-D-glucosamine <=> UDP-N-acetyl-3-(1-carboxyvinyl)-D-glucosamine + Orthophosphate (R00660, EC 2.5.1.7). Catalysed by UDP-N-acetylglucosamine 1-carboxyvinyltransferase: Fsol_00613.
(6) UDP-N-acetyl-3-(1-carboxyvinyl)-D-glucosamine => UDP-N-acetylmuramate. UDP-N-acetylmuramate + NAD+ <=> UDP-N-acetyl-3-(1-carboxyvinyl)-D-glucosamine + NADH + H+ (R03191, EC 1.3.1.98). Catalysed by UDP-N-acetylmuramate dehydrogenase: Fsol_00468. Alternatively: UDP-N-acetylmuramate + NADP+ <=> UDP-N-acetyl-3-(1-carboxyvinyl)-D-glucosamine + NADPH + H+ (R03192, EC 1.3.1.98). Catalysed by UDP-N-acetylmuramate dehydrogenase: Fsol_00468.

Modules complete in this genome:
  UDP-GlcNAc biosynthesis, prokaryotes, Fru-6P => UDP-GlcNAc (M00909)
  UDP-MurNAc biosynthesis, Fru-6P => UDP-MurNAc (M00995)
